Cardiolipin Biosynthesis CL(16:1(11Z)/16:1(9Z)/16:1(9Z)/16:1(9Z)) (PW012695)

Organism: Saccharomyces cerevisiae S288C
Source: YMDB

Reactions of these enzymes among the pathway's metabolites
1. PA(16:1(11Z)/16:1(9Z)) + Hydrogen Ion + Cytidine triphosphate => Pyrophosphate + CDP-DG(16:1(11Z)/16:1(9Z)); enzyme: Phosphatidate cytidylyltransferase (CDS1), Phosphatidate cytidylyltransferase, mitochondrial (TAM41)
2. CDP-DG(16:1(11Z)/16:1(9Z)) + Glycerol 3-phosphate => PGP(16:1(11Z)/16:1(9Z)) + Hydrogen Ion + Cytidine monophosphate; enzyme: CDP-diacylglycerol--glycerol-3-phosphate 3-phosphatidyltransferase (PGS1)
3. PGP(16:1(11Z)/16:1(9Z)) + Water => Phosphate + PG(16:1(11Z)/16:1(9Z)); enzyme: Phosphatidylglycerophosphatase GEP4, mitochondrial (GEP4)
4. PG(16:1(11Z)/16:1(9Z)) + CDP-DG(16:1(9Z)/16:1(9Z)) => Cytidine monophosphate + Hydrogen Ion + CL(16:1(11Z)/16:1(9Z)/16:1(9Z)/16:1(9Z)); enzyme: Cardiolipin synthase (CRD1)
5. CL(16:1(11Z)/16:1(9Z)/16:1(9Z)/16:1(9Z)) => 1-MLCL(0:0/16:0/16:0/16:0); enzyme: Cld1p (N1P9W4)
6. 2-MLCL(16:0/16:0/16:0/0:0) => CL(16:1(11Z)/16:1(9Z)/16:1(9Z)/16:1(9Z)); enzyme: Taz1p (N1NWI7)

Proteins
Probable 1-acyl-sn-glycerol-3-phosphate acyltransferase (SLC1, YDL052C, P33333); Glycerol-3-phosphate O-acyltransferase 1 (GPT1, YBL011W, P32784); Glycerol-3-phosphate O-acyltransferase 2 (GPT2, YKR067W, P36148); Lysophospholipid acyltransferase (ALE1, YOR175C, Q08548); CDP-diacylglycerol--glycerol-3-phosphate 3-phosphatidyltransferase (PGS1, YCL004W, P25578); Phosphatidate cytidylyltransferase (CDS1, YBR029C, P38221); Cardiolipin synthase (CRD1, YDL142C, Q07560); Lipase 5 (TGL5, YOR081C, Q12043); Lipase 4 (TGL4, YKR089C, P36165); Phosphatidylglycerophosphatase GEP4, mitochondrial (GEP4, YHR100C, P38812); Taz1p (N1NWI7); Cld1p (N1P9W4); Mitochondrial distribution and morphology protein 35 (MDM35, YKL053C-A, O60200); Mitochondrial distribution and morphology protein 10 (MDM10, YAL010C, P18409); Maintenance of mitochondrial morphology protein 1 (MMM1, YLL006W, P41800); Mitochondrial distribution and morphology protein 34 (MDM34, YGL219C, P53083); Phosphatidate cytidylyltransferase, mitochondrial (TAM41, YGR046W, P53230); Protein UPS1, mitochondrial (UPS1, YLR193C, Q05776); Lysophosphatidic acid:oleoyl-CoA acyltransferase 1 (LOA1, YPR139C, Q06508); Mitochondrial distribution and morphology protein 12 (MDM12, YOL009C, Q92328)

Metabolites
Coenzyme A; Glycerol 3-phosphate; Pyrophosphate; LPA(16:0/0:0); Cytidine triphosphate; Palmityl-CoA; Dihydroxyacetone phosphate; Cytidine monophosphate; NADPH; NADP; hexadec-2-enoyl-CoA; palmitoyl-CoA; hydron; water; phosphate; PA(16:0/16:1(9Z)); CL(16:1(11Z)/16:1(9Z)/16:1(9Z)/16:1(9Z)); 1-MLCL(0:0/16:0/16:0/16:0); 2-MLCL(16:0/16:0/16:0/0:0); CDP-DG(16:1(11Z)/16:1(9Z)); CDP-DG(16:1(9Z)/16:1(9Z)); PA(16:1(11Z)/16:1(9Z)); PGP(16:1(11Z)/16:1(9Z)); PG(16:1(11Z)/16:1(9Z)); Glycerone phosphate